One subsystem of AGORA2 Micrococcus luteus SK58, a genome-scale metabolic model of Micrococcus luteus SK58, version 2.01: 25 reactions and 18 genes.
Reactions are grouped by the subsystem they have in other AGORA2 strains.

- chorismate + L-glutamine → 4-amino-4-deoxychorismate + L-glutamate in the cytoplasm. 4-amino-4-deoxychorismate synthase (EC 2.6.1.85), encoded by 596312.3.1187_21_22.peg or 596312.3.1187_21_22.peg or 596312.3.2282_21.peg. MetaNetX MNXR30623.
- 4-amino-4-deoxychorismate → 4-Aminobenzoate + H+ + Pyruvate in the cytoplasm. 4-aminobenzoate synthase (EC 4.1.3.38), encoded by 596312.3.2383.peg. MetaNetX MNXR467.
- 2-Amino-4-hydroxy-6-hydroxymethyl-7,8-dihydropteridine + 4-Aminobenzoate → Dihydropteroate + H2O in the cytoplasm. dihydropteroate synthase (EC 2.5.1.15), encoded by HMPREF0569_RS11920. MetaNetX MNXR1587.
- ATP + Dihydropteroate + L-glutamate → ADP + 7,8-Dihydrofolate + H+ + phosphate in the cytoplasm. dihydrofolate synthase (EC 6.3.2.12), encoded by 596312.3.128_11_19.peg. MetaNetX MNXR32670.
- 7,8-Dihydrofolate + NADP+ ⇌ Folate + NADPH in the cytoplasm. dihydrofolate reductase (EC 1.5.1.3), encoded by HMPREF0569_RS02645. MetaNetX MNXR2269.
- 7,8-Dihydrofolate + H+ + NADPH ⇌ NADP+ + 5,6,7,8-Tetrahydrofolate in the cytoplasm. Dihydrofolate Reductase (EC 1.5.1.3), encoded by 596312.3.507_12.peg. Rhea 15012; KEGG R00939; MetaNetX MNXR97401.
- ATP + L-glutamate + 5,6,7,8-Tetrahydrofolate → ADP + H+ + phosphate + Tetrahydrofolyl-[Glu](2) in the cytoplasm. TetrahydrofolateL-glutamate gamma-ligase (ADP-forming) (EC 6.3.2.17), encoded by 596312.3.128_11_19.peg. MetaNetX MNXR82872.
- 2-Amino-4-hydroxy-6-hydroxymethyl-7,8-dihydropteridine diphosphate + 4-Aminobenzoate → Dihydropteroate + Diphosphate in the cytoplasm. dihydropteroate synthase (EC 2.5.1.15), encoded by 596312.3.2337.peg. MetaNetX MNXR69004.
- 10-Formyltetrahydrofolate + ATP + 4 L-glutamate → 10-formyltetrahydrofolate-[Glu](5) + ADP + 3 H2O + H+ + phosphate in the cytoplasm. Folylpolyglutamate Synthetase (10Fthf) (EC 6.3.2.17), encoded by HMPREF0569_RS00695 and HMPREF0569_RS00695. MetaNetX MNXR81305.
- 7,8-dihydroneopterin 3-triphosphate(4-) + 3 H2O → Dihydroneopterin + 2 H+ + 3 phosphate in the cytoplasm. alkaline phosphatase (Dihydroneopterin) (EC 3.1.3.1), encoded by HMPREF0569_RS08235. MetaNetX MNXR603.
- Dihydroneopterin → 2-Amino-4-hydroxy-6-hydroxymethyl-7,8-dihydropteridine + glycolaldehyde in the cytoplasm. dihydroneopterin aldolase (EC 4.1.2.25), encoded by 596312.3.2338_7.peg. MetaNetX MNXR1567.
- 2-Amino-4-hydroxy-6-hydroxymethyl-7,8-dihydropteridine + ATP → 2-Amino-4-hydroxy-6-hydroxymethyl-7,8-dihydropteridine diphosphate + AMP + H+ in the cytoplasm. 2-amino-4-hydroxy-6-hydroxymethyldihydropteridine diphosphokinase (EC 2.7.6.3), encoded by 596312.3.2339.peg. MetaNetX MNXR55638.
- meso-2,6-Diaminoheptanedioate + H2O + NADP+ ⇌ H+ + L-2-Amino-6-oxopimelate + NADPH + Ammonium in the cytoplasm. Meso-diaminopimelate D-dehydrogenase (EC 1.4.1.16), encoded by 596312.3.1739.peg. MetaNetX MNXR93769.
- 7,8-dihydroneopterin 3-triphosphate(4-) + H2O → Dihydroneopterin monophosphate + H+ + Diphosphate in the cytoplasm. Dihydroneopterin triphosphate pyrophosphatase (EC 3.6.1.-), no gene assigned. MetaNetX MNXR1717.
- Dihydroneopterin monophosphate + H2O → Dihydroneopterin + phosphate in the cytoplasm. Dihydroneopterin monophosphate dephosphorylase (EC 3.6.1.-), no gene assigned. MetaNetX MNXR1716.
- 5-Formiminotetrahydrofolate + 2 H+ ⇌ 5,10-Methenyltetrahydrofolate + Ammonium in the cytoplasm. Formiminotetrahydrofolate Cyclodeaminase (Ec 4.3.1.4) (EC 3.2.1.18), encoded by HMPREF0569_RS03355. MetaNetX MNXR82885.
- H2O + 5,10-Methenyltetrahydrofolate ⇌ 10-Formyltetrahydrofolate + H+ in the cytoplasm. Methenyltetrahydrofolate Cyclohydrolase (EC 3.5.4.9), encoded by HMPREF0569_RS07135 and HMPREF0569_RS07135. Rhea 23703; KEGG R01655; MetaNetX MNXR101748.
- 10-Formyltetrahydrofolate + H2O → Formate + H+ + 5,6,7,8-Tetrahydrofolate in the cytoplasm. formyltetrahydrofolate deformylase (EC 3.5.1.10), encoded by HMPREF0569_RS07155. MetaNetX MNXR2317.
- 5,10-Methylenetetrahydrofolate + NADP+ ⇌ 5,10-Methenyltetrahydrofolate + NADPH in the cytoplasm. Methylenetetrahydrofolate Dehydrogenase (NADP) (EC 1.5.1.5), encoded by HMPREF0569_RS07135 and HMPREF0569_RS07135. Rhea 22815; KEGG R01220; MetaNetX MNXR101749.
- 5-formyltetrahydrofolate(2-) + ATP → ADP + 5,10-Methenyltetrahydrofolate + phosphate in the cytoplasm. 5-Formethyltetrahydrofolate Cyclo-Ligase (EC 6.3.3.2), encoded by HMPREF0569_RS10090. Rhea 10491; KEGG R02301; MetaNetX MNXR99668.
- 5-Methyltetrahydrofolate + NADP+ ⇌ 2 H+ + 5,10-Methylenetetrahydrofolate + NADPH in the cytoplasm. methylenetetrahydrofolate reductase NADPH2 (EC 1.5.1.20), no gene assigned. MetaNetX MNXR3645.
- GTP + H2O → Formamidopyrimidine nucleoside triphosphate in the cytoplasm. GTP 7, 8-8, 9-Dihydrolase (EC 3.5.4.16), encoded by HMPREF0569_RS11915. MetaNetX MNXR2834.
- Formamidopyrimidine nucleoside triphosphate + H2O → 2,5-Diaminopyrimidine nucleoside triphosphate + Formate + H+ in the cytoplasm. Formamidopyrimidine Nucleoside Triphosphate 7, 8-8, 9-Dihydrolase (EC 3.5.4.16), encoded by HMPREF0569_RS11915. MetaNetX MNXR85297.
- 2,5-Diaminopyrimidine nucleoside triphosphate → 2,5-Diamino-6-(5-triphosphoryl-3,4-trihydroxy-2-oxopentyl)- amino-4-oxopyrimidine in the cytoplasm. GTP 7, 8-8, 9-Dihydrolase (EC 3.5.4.16), encoded by HMPREF0569_RS11915. MetaNetX MNXR74388.
- 7,8-dihydroneopterin 3-triphosphate(4-) + H2O → 2,5-Diamino-6-(5-triphosphoryl-3,4-trihydroxy-2-oxopentyl)- amino-4-oxopyrimidine in the cytoplasm. 2-Amino-4-Hydroxy-6- (Erythro-1, 2, 3-Trihydroxypropyl) Dihydropteridine Triphosphate 7, 8-8, 9-Dihydrolase (EC 3.5.4.16), encoded by HMPREF0569_RS11915. MetaNetX MNXR74304.

Subsystem: Folate metabolism